Organism: Escherichia coli 042
Category: Metabolite Pathway / Metabolic

## Summary
Palmitate is synthesized by stepwise condensation of C2 units to a growing acyl chain. Each elongation cycle results in the addition of two carbons to the acyl chain, and consists of four separate reactions. The pathway starts with acetyl-CoA interacting with hydrogen carbonate through an ATP driven acetyl-CoA carboxylase resulting in a phosphate, an ADP , a hydrogen ion and a malonyl-CoA. The latter compound interacts with a holo-[acp] through a malonyl-CoA-ACP transacylase resulting in a CoA and a malonyl-[acp]. This compound interacts with hydrogen ion, acetyl-CoA through a KASIII resulting in a CoA, carbon dioxide and an acetoacetyl-[acp]. The latter compound interacts with a hydrogen ion through a NADPH driven 3-oxoacyl-[acyl-carrier-protein] reductase resulting in an NADP and a (R) 3-Hydroxybutanoyl-[acp](1). This compound is then dehydrated by a 3-hydroxyacyl-[acyl-carrier-protein] dehydratase resulting in the release of water and a crotonyl-[acp](2). The crotonyl-[acp] interacts with a hydrogen ion through a NADH enoyl-[acyl-carrier-protein] reductase(NAD) resulting in NAD and a butyryl-[acp](3). The butyryl-[acp] interacts with a hydrogen ion, a malonyl-[acp] through a KASI resulting in a holo-[acp],carbon dioxide and a 3-oxo-hexanoyl-[acp](4). The 3-oxo-hexanoyl-[acp] interacts with a hydrogen ion through a NADPH driven 3-oxoacyl-[acyl-carrier-protein] reductase resulting in an NADP and a (R) 3-Hydroxyhexanoyl-[acp](1). This compound is then dehydrated by a 3-hydroxyacyl-[acyl-carrier-protein] dehydratase resulting in the release of water and a trans hex-2-enoyl-[acp](2). The trans hex-2-enoyl-[acp] interacts with a hydrogen ion through a NADH enoyl-[acyl-carrier-protein] reductase(NAD) resulting in NAD and a hexanoyl-[acp](3). The hexanoyl-[acp] interacts with a hydrogen ion, a malonyl-[acp] through a KASI resulting in a holo-[acp],carbon dioxide and a 3-oxo-octanoyl-[acp](4). The 3-oxo-octanoyl-[acp] interacts with a hydrogen ion through a NADPH driven 3-oxoacyl-[acyl-carrier-protein] reductase resulting in an NADP and a (R) 3-Hydroxyoctanoyl-[acp](1). This compound is then dehydrated by a 3-hydroxyacyl-[acyl-carrier-protein] dehydratase resulting in the release of water and a trans oct-2-enoyl-[acp](2). The trans oct-2-enoyl-[acp] interacts with a hydrogen ion through a NADH enoyl-[acyl-carrier-protein] reductase(NAD) resulting in NAD and a octanoyl-[acp](3). The octanoyl-[acp] interacts with a hydrogen ion, a malonyl-[acp] through a KASI resulting in a holo-[acp],carbon dioxide and a 3-oxo-decanoyl-[acp](4). The 3-oxo-decanoyl-[acp] interacts with a hydrogen ion through a NADPH driven 3-oxoacyl-[acyl-carrier-protein] reductase resulting in an NADP and a (R) 3-Hydroxydecanoyl-[acp](1). This compound is then dehydrated by a 3-hydroxyacyl-[acyl-carrier-protein] dehydratase resulting in the release of water and a trans-delta2-decenoyl-[acp](2). The a trans-delta2-decenoyl-[acp] interacts with a hydrogen ion through a NADH enoyl-[acyl-carrier-protein] reductase(NAD) resulting in NAD and a decanoyl-[acp](3). The decanoyl-[acp] interacts with a malonyl-[acp] through a KASI resulting in a holo-[acp],carbon dioxide and a 3-oxo-dodecanoyl-[acp](4). The 3-oxo-dodecanoyl-[acp ]interacts with a hydrogen ion through a NADPH driven 3-oxoacyl-[acyl-carrier-protein] reductase resulting in an NADP and a (R) 3-Hydroxydodecanoyl-[acp](1). This compound is then dehydrated by a 3-hydroxyacyl-[acyl-carrier-protein] dehydratase resulting in the release of water and a trans dodec-2-enoyl-[acp](2). The trans dodec-2-enoyl-[acp] interacts with a hydrogen ion through a NADH enoyl-[acyl-carrier-protein] reductase(NAD) resulting in NAD and a dodecanoyl-[acp](3). This compound can either react with water spontaneously resulting in a hydrogen ion, a holo-[acp] and a dodecanoic acid or it interacts with a hydrogen ion, a malonyl-[acp] through a KASI resulting in a holo-[acp],carbon dioxide and a 3-oxo-myristoyl-[acp](4). The 3-oxo-myristoyl-[acp] interacts with a hydrogen ion through a NADPH driven 3-oxoacyl-[acyl-carrier-protein] reductase resulting in an NADP and a (3R) 3-Hydroxymyristoyl-[acp](1). This compound is then dehydrated by a 3-hydroxyacyl-[acyl-carrier-protein] dehydratase resulting in the release of water and a trans tetradec-2-enoyl-[acp](2). This compound interacts with a hydrogen ion, through a NADH-driven KASI resulting in a NAD and a myristoyl-[acp]. Myristoyl-[acp] with a hydrogen ion, a malonyl-[acp] through a KASI resulting in a holo-[acp],carbon dioxide and a 3-oxo-palmitoyl-[acp](4). The 3-oxo-palmitoyl-[acp] interacts with a hydrogen ion through a NADPH driven 3-oxoacyl-[acyl-carrier-protein] reductase resulting in an NADP and a (3R) 3-Hydroxypalmitoyl-[acp](1). This compound is then dehydrated by a 3-hydroxyacyl-[acyl-carrier-protein] dehydratase resulting in the release of water and a trans hexadecenoyl-[acp](2). The trans hexadecenoyl-[acp] interacts with a hydrogen ion through a NADH enoyl-[acyl-carrier-protein] reductase(NAD) resulting in NAD and a palmitoyl-[acp](3). Palmitoyl then reacts with water spontaneously resulting in a hydrogen ion, a holo-[acp] and palmitic acid. No integral membrane protein required for long chain fatty acid uptake has been identified in E. coli. The transport of long chain fatty acids across the cytoplasmic membrane is dependent on fatty acyl-CoA synthetase. An energised membrane is necessary for fatty acid transport and it has been suggested that uncharged fatty acids flip across the inner membrane by diffusion.

## References
PMID 1355089, PMID 9339543, PMID 9278503, PMID 3040739

Pathway: Palmitate Biosynthesis 2 (SMP0566950)